One subsystem of PlantCoreMetabolism v1.3.0 (cropsinsilico/tissue-specific-FBA-models), a genome-scale metabolic model of an organism or community that the file does not name: 6 reactions and 16 genes.

reaction | equation | compartment | EC | gene rule | PMID
GLU6PDEHYDROG-RXN:Glucose-6-phosphate 1-dehydrogenase | NADP + GLC-6-P -> H+ + D-6-P-GLUCONO-DELTA-LACTONE + NADPH | plastid | 1.1.1.49 | Glyma.18G284600 or Glyma.19G226700 or Glyma.07G013800 or Glyma.19G082300 or Glyma.08G199000 or Glyma.19G077300 or Glyma.03G229400 or Glyma.08G198300 or Glyma.02G096800 or Glyma.16G063200 | -
6PGLUCONOLACT-RXN:NIL | D-6-P-GLUCONO-DELTA-LACTONE + H2O -> CPD-2961 + H+ | plastid | 3.1.1.31 | Glyma.02G120200 or Glyma.14G161800 or Glyma.04G231600 or Glyma.14G162000 or Glyma.01G062000 or Glyma.06G133500 | -
6PGLUCONDEHYDROG-RXN:Phosphogluconate dehydrogenase (decarboxylating) | CPD-2961 + NADP -> RIBULOSE-5P + NADPH + CARBON-DIOXIDE | plastid | 1.1.1.44 | - | -
GLU6PDEHYDROG-RXN:Glucose-6-phosphate 1-dehydrogenase | NADP + GLC-6-P -> D-6-P-GLUCONO-DELTA-LACTONE + NADPH + H+ | cytoplasm | 1.1.1.49 | Glyma.18G284600 or Glyma.19G226700 or Glyma.07G013800 or Glyma.19G082300 or Glyma.08G199000 or Glyma.19G077300 or Glyma.03G229400 or Glyma.08G198300 or Glyma.02G096800 or Glyma.16G063200 | -
6PGLUCONOLACT-RXN:NIL | H2O + D-6-P-GLUCONO-DELTA-LACTONE -> CPD-2961 + H+ | cytoplasm | 3.1.1.31 | Glyma.02G120200 or Glyma.14G161800 or Glyma.04G231600 or Glyma.14G162000 or Glyma.01G062000 or Glyma.06G133500 | -
6PGLUCONDEHYDROG-RXN:Phosphogluconate dehydrogenase (decarboxylating) | CPD-2961 + NADP -> RIBULOSE-5P + CARBON-DIOXIDE + NADPH | cytoplasm | 1.1.1.44 | - | -

Subsystem: pentosephosphatepathway(oxidativebranch)